# Microbial metabolism in diverse environments - Candidatus Arthromitus sp. SFB-mouse-NL
KEGG pathway aso01120
Organism: Candidatus Arthromitus sp. SFB-mouse-NL (Prokaryotes > Bacteria > Clostridia > Neoarthromitus)
Derived from the reference map by orthology, which does not show that the pathway is active here.
Class: Pathway map

[Phosphate acetyltransferase-acetate kinase pathway, acetyl-CoA => acetate (module M00579, complete in this genome)]
Step 1: Acetyl-CoA <=> Acetyl phosphate. Acetyl-CoA + Orthophosphate <=> CoA + Acetyl phosphate (R00230, EC 2.3.1.8). Catalysed by phosphate acetyltransferase: pta (SFBmNL_00665).
Step 2: Acetyl phosphate <=> Acetate. ATP + Acetate <=> ADP + Acetyl phosphate (R00315, EC 2.7.2.1). Catalysed by acetate kinase: ackA (SFBmNL_00666).

[Pentose phosphate pathway (Pentose phosphate cycle) (module M00004, partly present)]
Step 1: beta-D-Glucose 6-phosphate <=> D-Glucono-1,5-lactone 6-phosphate. beta-D-Glucose 6-phosphate + NADP+ <=> D-Glucono-1,5-lactone 6-phosphate + NADPH + H+ (R02736, EC 1.1.1.363, 1.1.1.49). Catalysed by glucose-6-phosphate 1-dehydrogenase: zwf (SFBmNL_00431). Alternatively: beta-D-Glucose 6-phosphate + NAD+ <=> D-Glucono-1,5-lactone 6-phosphate + NADH + H+ (R10907, EC 1.1.1.363). Catalysed by glucose-6-phosphate 1-dehydrogenase: zwf.
Step 2: D-Glucono-1,5-lactone 6-phosphate <=> 6-Phospho-D-gluconate. Reaction R02035. No gene is listed for this step.
Step 3: 6-Phospho-D-gluconate <=> D-Ribulose 5-phosphate. 6-Phospho-D-gluconate + NADP+ <=> D-Ribulose 5-phosphate + CO2 + NADPH + H+ (R01528, EC 1.1.1.44). Catalysed by 6-phosphogluconate dehydrogenase: gnd (SFBmNL_00430). Alternatively: 6-Phospho-D-gluconate + NAD+ <=> D-Ribulose 5-phosphate + CO2 + NADH + H+ (R10221, EC 1.1.1.343). Catalysed by 6-phosphogluconate dehydrogenase: gnd.
Step 4: D-Ribulose 5-phosphate <=> D-Xylulose 5-phosphate (R01529, EC 5.1.3.1). Catalysed by ribulose-phosphate 3-epimerase: SFBmNL_00350.
Step 5: From the product of step 3: D-Ribulose 5-phosphate <=> D-Ribose 5-phosphate. D-Ribose 5-phosphate <=> D-Ribulose 5-phosphate (R01056, EC 5.3.1.6). Catalysed by ribose 5-phosphate isomerase B: rpiB (SFBmNL_00632).
Step 6: D-Ribose 5-phosphate + D-Xylulose 5-phosphate <=> Sedoheptulose 7-phosphate + D-Glyceraldehyde 3-phosphate. Sedoheptulose 7-phosphate + D-Glyceraldehyde 3-phosphate <=> D-Ribose 5-phosphate + D-Xylulose 5-phosphate (R01641, EC 2.2.1.1). Catalysed by transketolase: SFBmNL_01606, SFBmNL_01607.
Step 7: Sedoheptulose 7-phosphate + D-Glyceraldehyde 3-phosphate <=> D-Erythrose 4-phosphate + D-Fructose 6-phosphate. Reaction R08575. No gene is listed for this step.
Step 8: D-Erythrose 4-phosphate + D-Xylulose 5-phosphate <=> D-Fructose 6-phosphate + D-Glyceraldehyde 3-phosphate. D-Fructose 6-phosphate + D-Glyceraldehyde 3-phosphate <=> D-Erythrose 4-phosphate + D-Xylulose 5-phosphate (R01067, EC 2.2.1.1). Catalysed by transketolase: SFBmNL_01606, SFBmNL_01607.
Step 9: D-Fructose 6-phosphate <=> alpha-D-Glucose 6-phosphate. alpha-D-Glucose 6-phosphate <=> D-Fructose 6-phosphate (R13199, EC 5.3.1.9). Catalysed by glucose-6-phosphate isomerase: pgi (SFBmNL_01157).
Step 10: alpha-D-Glucose 6-phosphate <=> beta-D-Glucose 6-phosphate (R02739, EC 5.3.1.9). Catalysed by glucose-6-phosphate isomerase: pgi.

[Reductive pentose phosphate cycle (Calvin cycle) (module M00165, partly present)]
Step 1: CO2 + D-Ribulose 1,5-bisphosphate <=> 3-Phospho-D-glycerate. Reaction R00024. No gene is listed for this step.
Step 2: 3-Phospho-D-glycerate <=> 3-Phospho-D-glyceroyl phosphate. ATP + 3-Phospho-D-glycerate <=> ADP + 3-Phospho-D-glyceroyl phosphate (R01512, EC 2.7.2.3). Catalysed by phosphoglycerate kinase: pgk (SFBmNL_00206).
Step 3: 3-Phospho-D-glyceroyl phosphate <=> D-Glyceraldehyde 3-phosphate. D-Glyceraldehyde 3-phosphate + Orthophosphate + NAD+ <=> 3-Phospho-D-glyceroyl phosphate + NADH + H+ (R01061, EC 1.2.1.12). Catalysed by glyceraldehyde 3-phosphate dehydrogenase (phosphorylating): gap (SFBmNL_00205).
Step 4: D-Glyceraldehyde 3-phosphate <=> Glycerone phosphate (R01015, EC 5.3.1.1). Catalysed by triosephosphate isomerase (TIM): tpiA (SFBmNL_00207).
Step 5: D-Glyceraldehyde 3-phosphate + Glycerone phosphate <=> D-Fructose 1,6-bisphosphate. D-Fructose 1,6-bisphosphate <=> Glycerone phosphate + D-Glyceraldehyde 3-phosphate (R01068, EC 4.1.2.13). Catalysed by fructose-bisphosphate aldolase, class II: fba (SFBmNL_01385).
Step 6: D-Fructose 1,6-bisphosphate <=> D-Fructose 6-phosphate. Reaction R00762. No gene is listed for this step.
Step 7: D-Fructose 6-phosphate + D-Glyceraldehyde 3-phosphate <=> D-Erythrose 4-phosphate + D-Xylulose 5-phosphate. Reaction R01067 (SFBmNL_01606, SFBmNL_01607), as in step 8 of module M00004.
Step 8: D-Erythrose 4-phosphate + Glycerone phosphate <=> Sedoheptulose 1,7-bisphosphate. Sedoheptulose 1,7-bisphosphate <=> Glycerone phosphate + D-Erythrose 4-phosphate (R01829, EC 4.1.2.13). Catalysed by fructose-bisphosphate aldolase, class II: fba.
Step 9: From the product of step 7: D-Erythrose 4-phosphate + D-Fructose 6-phosphate <=> Sedoheptulose 7-phosphate + D-Glyceraldehyde 3-phosphate. Reaction R08575. No gene is listed for this step.
Step 10: From the product of step 8: Sedoheptulose 1,7-bisphosphate <=> Sedoheptulose 7-phosphate. Reaction R01845. No gene is listed for this step.
Step 11: Sedoheptulose 7-phosphate + D-Glyceraldehyde 3-phosphate <=> D-Ribose 5-phosphate + D-Xylulose 5-phosphate. Reaction R01641 (SFBmNL_01606, SFBmNL_01607), as in step 6 of module M00004.
Step 12: D-Ribose 5-phosphate <=> D-Ribulose 5-phosphate. Reaction R01056 (rpiB), as in step 5 of module M00004.
Step 13: From the product of step 11: D-Xylulose 5-phosphate <=> D-Ribulose 5-phosphate. Reaction R01529 (SFBmNL_00350), as in step 4 of module M00004.
Step 14: D-Ribulose 5-phosphate <=> D-Ribulose 1,5-bisphosphate. Reaction R01523. No gene is listed for this step.

[Ascorbate degradation, ascorbate => D-xylulose-5P (module M00550, partly present)]
Step 1: Ascorbate <=> L-Ascorbate 6-phosphate. Protein N(pi)-phospho-L-histidine + Ascorbate <=> Protein histidine + L-Ascorbate 6-phosphate (R07671, EC 2.7.1.194). Catalysed by ascorbate PTS system EIIA or EIIAB component: SFBmNL_00757, SFBmNL_01080; ascorbate PTS system EIIB component: SFBmNL_00759, SFBmNL_01078; ascorbate PTS system EIIC component: SFBmNL_00758, SFBmNL_01079.
Step 2: L-Ascorbate 6-phosphate <=> 3-Dehydro-L-gulonate 6-phosphate. L-Ascorbate 6-phosphate + H2O <=> 3-Dehydro-L-gulonate 6-phosphate (R07677, EC 3.1.1.-). Catalysed by L-ascorbate 6-phosphate lactonase: ulaG (SFBmNL_01081).
Step 3: 3-Dehydro-L-gulonate 6-phosphate <=> L-Xylulose 5-phosphate. Reaction R07125. No gene is listed for this step.
Step 4: L-Xylulose 5-phosphate <=> L-Ribulose 5-phosphate. L-Ribulose 5-phosphate <=> L-Xylulose 5-phosphate (R03244, EC 5.1.3.22). Catalysed by L-ribulose-5-phosphate 3-epimerase: sgbU (SFBmNL_01075).
Step 5: L-Ribulose 5-phosphate <=> D-Xylulose 5-phosphate (R05850, EC 5.1.3.4). Catalysed by L-ribulose-5-phosphate 4-epimerase: araD (SFBmNL_01076).

[Further reactions]
  Acetyl-CoA <=> Malonyl-CoA. ATP + Acetyl-CoA + HCO3- <=> ADP + Orthophosphate + Malonyl-CoA (R00742, EC 6.4.1.2). Catalysed by acetyl-CoA carboxylase, biotin carboxylase subunit: accC (SFBmNL_00919); acetyl-CoA carboxylase carboxyl transferase subunit alpha: accA (SFBmNL_00917); acetyl-CoA carboxylase carboxyl transferase subunit beta: accD (SFBmNL_00918); acetyl-CoA carboxylase biotin carboxyl carrier protein: accB (SFBmNL_00921).
  Acetaldehyde <=> Acetyl-CoA. Acetaldehyde + CoA + NAD+ <=> Acetyl-CoA + NADH + H+ (R00228, EC 1.2.1.10). Catalysed by acetaldehyde dehydrogenase / alcohol dehydrogenase: SFBmNL_01415.
  Acetyl-CoA <=> Pyruvate. 2 Reduced ferredoxin + Acetyl-CoA + CO2 + 2 H+ <=> 2 Oxidized ferredoxin + Pyruvate + CoA (R01196, EC 1.2.7.1, 1.2.7.11). Catalysed by 2-oxoglutarate/2-oxoacid ferredoxin oxidoreductase subunit alpha: SFBmNL_01422; 2-oxoglutarate/2-oxoacid ferredoxin oxidoreductase subunit beta: SFBmNL_01421; pyruvate-ferredoxin/flavodoxin oxidoreductase: nifJ (SFBmNL_00595).
  Acetyl-CoA <=> Pyruvate. Pyruvate + CoA + Oxidized flavodoxin <=> Acetyl-CoA + CO2 + Reduced flavodoxin (R10866, EC 1.2.8.1). Catalysed by pyruvate-ferredoxin/flavodoxin oxidoreductase: nifJ.
  Pyruvate <=> Phosphoenolpyruvate. ATP + Pyruvate + Orthophosphate <=> AMP + Phosphoenolpyruvate + Diphosphate (R00206, EC 2.7.9.1). Catalysed by pyruvate, orthophosphate dikinase: ppdK (SFBmNL_00572).
  Succinyl-CoA <=> 2-Oxoglutarate. 2 Reduced ferredoxin + Succinyl-CoA + CO2 + 2 H+ <=> 2 Oxidized ferredoxin + 2-Oxoglutarate + CoA (R01197, EC 1.2.7.11, 1.2.7.3). Catalysed by 2-oxoglutarate/2-oxoacid ferredoxin oxidoreductase subunit alpha: SFBmNL_01422; 2-oxoglutarate/2-oxoacid ferredoxin oxidoreductase subunit beta: SFBmNL_01421; 2-oxoglutarate ferredoxin oxidoreductase subunit delta: SFBmNL_01423; 2-oxoglutarate ferredoxin oxidoreductase subunit gamma: SFBmNL_01420.
  2-Oxoglutarate <=> L-Glutamate. L-Glutamate + NADP+ + H2O <=> 2-Oxoglutarate + Ammonia + NADPH + H+ (R00248, EC 1.4.1.4). Catalysed by glutamate dehydrogenase (NADP+): gdhA (SFBmNL_01299).
  Glycine <=> L-Serine. 5,10-Methylenetetrahydrofolate + Glycine + H2O <=> Tetrahydrofolate + L-Serine (R00945, EC 2.1.2.1). Catalysed by glycine hydroxymethyltransferase: glyA (SFBmNL_00926).
  Hydroxypyruvate <=> D-Glycerate. D-Glycerate + NAD+ <=> Hydroxypyruvate + NADH + H+ (R01388, EC 1.1.1.29). Catalysed by glycerate dehydrogenase: SFBmNL_01115.
  2-Phospho-D-glycerate <=> Phosphoenolpyruvate. 2-Phospho-D-glycerate <=> Phosphoenolpyruvate + H2O (R00658, EC 4.2.1.11). Catalysed by enolase 1/2/3: eno (SFBmNL_00209).
  10-Formyltetrahydrofolate <=> 5,10-Methenyltetrahydrofolate. 5,10-Methenyltetrahydrofolate + H2O <=> 10-Formyltetrahydrofolate + H+ (R01655, EC 3.5.4.9). Catalysed by methylenetetrahydrofolate dehydrogenase (NADP+) / methenyltetrahydrofolate cyclohydrolase: folD (SFBmNL_00952).
  5,10-Methenyltetrahydrofolate <=> 5,10-Methylenetetrahydrofolate. 5,10-Methylenetetrahydrofolate + NADP+ <=> 5,10-Methenyltetrahydrofolate + NADPH (R01220, EC 1.5.1.5). Catalysed by methylenetetrahydrofolate dehydrogenase (NADP+) / methenyltetrahydrofolate cyclohydrolase: folD.
  L-Aspartate <=> 4-Phospho-L-aspartate. ATP + L-Aspartate <=> ADP + 4-Phospho-L-aspartate (R00480, EC 2.7.2.4). Catalysed by aspartate kinase: lysC (SFBmNL_00162), SFBmNL_00786.
  4-Phospho-L-aspartate <=> L-Aspartate 4-semialdehyde. L-Aspartate 4-semialdehyde + Orthophosphate + NADP+ <=> 4-Phospho-L-aspartate + NADPH + H+ (R02291, EC 1.2.1.11). Catalysed by aspartate-semialdehyde dehydrogenase: asd (SFBmNL_00527).
  D-Fructose 6-phosphate <=> D-Fructose 1,6-bisphosphate. ATP + D-Fructose 6-phosphate <=> ADP + D-Fructose 1,6-bisphosphate (R00756, EC 2.7.1.11). Catalysed by 6-phosphofructokinase 1: pfkA1 (SFBmNL_00099); ATP-dependent phosphofructokinase / diphosphate-dependent phosphofructokinase: pfkA2 (SFBmNL_01301).
  Acetaldehyde <=> Acetate. Acetaldehyde + NAD+ + H2O <=> Acetate + NADH + H+ (R00710, EC 1.2.1.3). Catalysed by aldehyde dehydrogenase (NAD+): SFBmNL_00237.
  Glycolate <=> Glyoxylate. Glycolate + NAD+ <=> Glyoxylate + NADH + H+ (R00717, EC 1.1.1.29). Catalysed by glycerate dehydrogenase: SFBmNL_01115.
  Pyruvate <=> Phosphoenolpyruvate. ATP + Pyruvate <=> ADP + Phosphoenolpyruvate (R00200, EC 2.7.1.40). Catalysed by pyruvate kinase: pyk (SFBmNL_00100).
  L-Glutamate <=> L-Glutamyl-tRNA(Glu). tRNA(Glu) + L-Glutamate + ATP <=> L-Glutamyl-tRNA(Glu) + Diphosphate + AMP (R05578, EC 6.1.1.17). Catalysed by glutamyl-tRNA synthetase: gluS (SFBmNL_01280).
  D-Fructose 6-phosphate <=> D-Fructose 1,6-bisphosphate. Diphosphate + D-Fructose 6-phosphate <=> Orthophosphate + D-Fructose 1,6-bisphosphate (R00764, EC 2.7.1.90). Catalysed by ATP-dependent phosphofructokinase / diphosphate-dependent phosphofructokinase: pfkA2.
  D-Ribose 5-phosphate <=> 5-Phospho-alpha-D-ribose 1-diphosphate. ATP + D-Ribose 5-phosphate <=> AMP + 5-Phospho-alpha-D-ribose 1-diphosphate (R01049, EC 2.7.6.1). Catalysed by ribose-phosphate pyrophosphokinase: prsA (SFBmNL_01589).
  Glutaconyl-1-CoA <=> Crotonoyl-CoA. Glutaconyl-1-CoA <=> Crotonoyl-CoA + CO2 (R03028, EC 1.3.8.6, 7.2.4.5). Catalysed by carboxybiotin decarboxylase: SFBmNL_01251; glutaconyl-CoA/methylmalonyl-CoA decarboxylase subunit gamma: SFBmNL_01252; glutaconyl-CoA/methylmalonyl-CoA decarboxylase subunit delta: SFBmNL_01253.
  L-Serine <=> 5,10-Methylenetetrahydromethanopterin. L-Serine + 5,6,7,8-Tetrahydromethanopterin <=> 5,10-Methylenetetrahydromethanopterin + Glycine + H2O (R09099, EC 2.1.2.1). Catalysed by glycine hydroxymethyltransferase: glyA.
  2-Phospho-D-glycerate <=> 3-Phospho-D-glycerate (R01518, EC 5.4.2.12). Catalysed by 2,3-bisphosphoglycerate-independent phosphoglycerate mutase: gpmI (SFBmNL_00208).
  alpha-D-Glucose 6-phosphate <=> beta-D-Fructose 6-phosphate (R02740, EC 5.3.1.9). Catalysed by glucose-6-phosphate isomerase: pgi.
  L-Aspartate 4-semialdehyde <=> (2S,4S)-4-Hydroxy-2,3,4,5-tetrahydrodipicolinate. L-Aspartate 4-semialdehyde + Pyruvate <=> (2S,4S)-4-Hydroxy-2,3,4,5-tetrahydrodipicolinate + H2O (R10147, EC 4.3.3.7). Catalysed by 4-hydroxy-tetrahydrodipicolinate synthase: dapA (SFBmNL_00526).
  Ammonia <=> L-Glutamine. ATP + L-Glutamate + Ammonia <=> ADP + Orthophosphate + L-Glutamine (R00253, EC 6.3.1.2). Catalysed by glutamine synthetase: SFBmNL_01613.
  3'-Phosphoadenylyl sulfate <=> Adenylyl sulfate. 3'-Phosphoadenylyl sulfate + H2O <=> Adenylyl sulfate + Orthophosphate (R00508, EC 3.1.3.7). Catalysed by bifunctional oligoribonuclease and PAP phosphatase NrnA: SFBmNL_00780.
  D-Glucose 1-phosphate <=> UDP-glucose. UTP + D-Glucose 1-phosphate <=> Diphosphate + UDP-glucose (R00289, EC 2.7.7.9). Catalysed by UTP--glucose-1-phosphate uridylyltransferase: SFBmNL_00071.
  (R)-Lactate <=> Pyruvate. (R)-Lactate + NAD+ <=> Pyruvate + NADH + H+ (R00704, EC 1.1.1.28). Catalysed by D-lactate dehydrogenase: SFBmNL_00518.
  Ethanol <=> Acetaldehyde. Ethanol + NAD+ <=> Acetaldehyde + NADH + H+ (R00754, EC 1.1.1.1). Catalysed by acetaldehyde dehydrogenase / alcohol dehydrogenase: SFBmNL_01415.
  D-Fructose 1-phosphate <=> Glycerone phosphate. D-Fructose 1-phosphate <=> Glycerone phosphate + D-Glyceraldehyde (R02568, EC 4.1.2.13). Catalysed by fructose-bisphosphate aldolase, class II: fba.
  beta-D-Glucose <=> beta-D-Glucose 6-phosphate. ATP + beta-D-Glucose <=> ADP + beta-D-Glucose 6-phosphate (R01600, EC 2.7.1.2). Catalysed by glucokinase: SFBmNL_00307, SFBmNL_00862.
  alpha-D-Glucose <=> alpha-D-Glucose 6-phosphate. ATP + alpha-D-Glucose <=> ADP + alpha-D-Glucose 6-phosphate (R01786, EC 2.7.1.2). Catalysed by glucokinase: SFBmNL_00307, SFBmNL_00862.
  D-Glucose 1-phosphate <=> alpha-D-Glucose 6-phosphate (R00959, EC 5.4.2.2). Catalysed by phosphoglucomutase: SFBmNL_01000.
  Butanal <=> Butanoyl-CoA. Butanal + CoA + NAD+ <=> Butanoyl-CoA + NADH + H+ (R01172, EC 1.2.1.10). Catalysed by acetaldehyde dehydrogenase / alcohol dehydrogenase: SFBmNL_01415.
  L-Rhamnulose <=> L-Rhamnulose 1-phosphate. ATP + L-Rhamnulose <=> ADP + L-Rhamnulose 1-phosphate (R03014, EC 2.7.1.5). Catalysed by rhamnulokinase: rhaB (SFBmNL_00491).
  LL-2,6-Diaminoheptanedioate <=> meso-2,6-Diaminoheptanedioate (R02735, EC 5.1.1.7). Catalysed by diaminopimelate epimerase: dapF (SFBmNL_00232).
  meso-2,6-Diaminoheptanedioate <=> L-Lysine. meso-2,6-Diaminoheptanedioate <=> L-Lysine + CO2 (R00451, EC 4.1.1.20). Catalysed by diaminopimelate decarboxylase: lisA (SFBmNL_00163).
  D-Fructose <=> D-Fructose 1-phosphate. Protein N(pi)-phospho-L-histidine + D-Fructose <=> Protein histidine + D-Fructose 1-phosphate (R03232, EC 2.7.1.202). Catalysed by fructose PTS system EIIBC or EIIC component: SFBmNL_00690.
  D-Allose 6-phosphate <=> D-Allulose 6-phosphate (R09030, EC 5.3.1.6). Catalysed by ribose 5-phosphate isomerase B: rpiB.
  2,3,4,5-Tetrahydrodipicolinate <=> (2S,4S)-4-Hydroxy-2,3,4,5-tetrahydrodipicolinate. 2,3,4,5-Tetrahydrodipicolinate + NAD+ + H2O <=> (2S,4S)-4-Hydroxy-2,3,4,5-tetrahydrodipicolinate + NADH + H+ (R04198, EC 1.17.1.8). Catalysed by 4-hydroxy-tetrahydrodipicolinate reductase: dapB (SFBmNL_00525).
  2,3,4,5-Tetrahydrodipicolinate <=> (2S,4S)-4-Hydroxy-2,3,4,5-tetrahydrodipicolinate. 2,3,4,5-Tetrahydrodipicolinate + NADP+ + H2O <=> (2S,4S)-4-Hydroxy-2,3,4,5-tetrahydrodipicolinate + NADPH + H+ (R04199, EC 1.17.1.8). Catalysed by 4-hydroxy-tetrahydrodipicolinate reductase: dapB.
  2,3,4,5-Tetrahydrodipicolinate <=> N-Succinyl-2-L-amino-6-oxoheptanedioate. Succinyl-CoA + 2,3,4,5-Tetrahydrodipicolinate + H2O <=> CoA + N-Succinyl-2-L-amino-6-oxoheptanedioate (R04365, EC 2.3.1.117). Catalysed by 2,3,4,5-tetrahydropyridine-2,6-dicarboxylate N-succinyltransferase: dapH (SFBmNL_01131).
  Chloroacetaldehyde <=> Chloroacetic acid. Chloroacetaldehyde + NAD+ + H2O <=> Chloroacetic acid + NADH + H+ (R05286, EC 1.2.1.3). Catalysed by aldehyde dehydrogenase (NAD+): SFBmNL_00237.
  trans-3-Chloro-2-propene-1-ol <=> trans-3-Chloroallyl aldehyde. trans-3-Chloro-2-propene-1-ol + NAD+ <=> trans-3-Chloroallyl aldehyde + NADH + H+ (R05233, EC 1.1.1.1). Catalysed by acetaldehyde dehydrogenase / alcohol dehydrogenase: SFBmNL_01415.
  trans-3-Chloroallyl aldehyde <=> trans-3-Chloroacrylic acid. trans-3-Chloroallyl aldehyde + H2O <=> trans-3-Chloroacrylic acid + 2 H+ (R05237, EC 1.2.1.3). Catalysed by aldehyde dehydrogenase (NAD+): SFBmNL_00237.
  cis-3-Chloro-2-propene-1-ol <=> cis-3-Chloroallyl aldehyde. cis-3-Chloro-2-propene-1-ol + NAD+ <=> cis-3-Chloroallyl aldehyde + NADH + H+ (R05234, EC 1.1.1.1). Catalysed by acetaldehyde dehydrogenase / alcohol dehydrogenase: SFBmNL_01415.
  cis-3-Chloroallyl aldehyde <=> cis-3-Chloroacrylic acid. cis-3-Chloroallyl aldehyde + H2O <=> cis-3-Chloroacrylic acid + 2 H+ (R05238, EC 1.2.1.3). Catalysed by aldehyde dehydrogenase (NAD+): SFBmNL_00237.
  1-Hydroxymethylnaphthalene <=> 1-Naphthaldehyde. 1-Hydroxymethylnaphthalene + NAD+ <=> 1-Naphthaldehyde + NADH + H+ (R06917, EC 1.1.1.1). Catalysed by acetaldehyde dehydrogenase / alcohol dehydrogenase: SFBmNL_01415.
  (2-Naphthyl)methanol <=> 2-Naphthaldehyde. (2-Naphthyl)methanol + NAD+ <=> 2-Naphthaldehyde + NADH + H+ (R06927, EC 1.1.1.1). Catalysed by acetaldehyde dehydrogenase / alcohol dehydrogenase: SFBmNL_01415.

[Modules complete in this genome]
  Phosphate acetyltransferase-acetate kinase pathway, acetyl-CoA => acetate (M00579)
